agita_genomic (mishakula-group/Dechloromonas_agitata_GSM): trehalose degradation II (cytosolic)
Organism: an organism or community that the file does not name
37 reactions and 2 genes.

1. ATP:D-glucose 6-phosphotransferase, EC 2.7.1.1, 2.7.1.2
   D-Glucose-c0 + ATP-c0 → H+-c0 + ADP-c0 + D-glucose-6-phosphate-c0  (cytosol)
   Genes: NZ_KI912532_1_1518176_1517277

2. ITP:D-glucose 6-phosphotransferase, EC 2.7.1.1, 2.7.1.2
   D-Glucose-c0 + ITP-c0 → H+-c0 + D-glucose-6-phosphate-c0 + IDP-c0  (cytosol)
   Genes: NZ_KI912532_1_1518176_1517277

3. ATP:D-fructose 6-phosphotransferase, EC 2.7.1.4
   ATP-c0 + D-Fructose-c0 → H+-c0 + ADP-c0 + D-fructose-6-phosphate  (cytosol)
   Genes: NZ_KI912532_1_1518176_1517277 or NZ_KI912532_1_839601_840488

4. ITP:D-fructose 6-phosphotransferase, EC 2.7.1.1, 2.7.1.2
   ITP-c0 + D-Fructose-c0 → H+-c0 + IDP-c0 + D-fructose-6-phosphate  (cytosol)
   Genes: NZ_KI912532_1_1518176_1517277

5. dATP:D-glucose 6-phosphotransferase, EC 2.7.1.1, 2.7.1.2
   D-Glucose-c0 + dATP-c0 → H+-c0 + D-glucose-6-phosphate-c0 + dADP-c0  (cytosol)
   Genes: NZ_KI912532_1_1518176_1517277

6. dATP:D-fructose 6-phosphotransferase, EC 2.7.1.1, 2.7.1.2
   D-Fructose-c0 + dATP-c0 → H+-c0 + D-fructose-6-phosphate + dADP-c0  (cytosol)
   Genes: NZ_KI912532_1_1518176_1517277

7. ATP:D-mannose 6-phosphotransferase, EC 2.7.1.7
   ATP-c0 + D-Mannose-c0 → H+-c0 + ADP-c0 + D-mannose-6-phosphate-c0  (cytosol)
   Genes: NZ_KI912532_1_1518176_1517277 or NZ_KI912532_1_839601_840488

8. ITP:D-mannose 6-phosphotransferase, EC 2.7.1.1, 2.7.1.2
   ITP-c0 + D-Mannose-c0 → H+-c0 + IDP-c0 + D-mannose-6-phosphate-c0  (cytosol)
   Genes: NZ_KI912532_1_1518176_1517277

9. dATP:D-mannose 6-phosphotransferase, EC 2.7.1.1, 2.7.1.2
   dATP-c0 + D-Mannose-c0 → H+-c0 + D-mannose-6-phosphate-c0 + dADP-c0  (cytosol)
   Genes: NZ_KI912532_1_1518176_1517277

10. ATP:beta-D-glucose 6-phosphotransferase, EC 2.7.1.1, 2.7.1.2
   ATP-c0 + beta-D-Glucose → H+-c0 + ADP-c0 + beta-D-Glucose 6-phosphate-c0  (cytosol)
   Genes: NZ_KI912532_1_1518176_1517277

11. ATP:D-glucosamine 6-phosphotransferase, EC 2.7.1.1, 2.7.1.2
   ATP-c0 + GLUM-c0 → H+-c0 + ADP-c0 + D-Glucosamine phosphate-c0  (cytosol)
   Genes: NZ_KI912532_1_1518176_1517277

12. ITP:D-glucosamine 6-phosphotransferase, EC 2.7.1.1, 2.7.1.2
   ITP-c0 + GLUM-c0 → H+-c0 + IDP-c0 + D-Glucosamine phosphate-c0  (cytosol)
   Genes: NZ_KI912532_1_1518176_1517277

13. dATP:D-glucosamine 6-phosphotransferase, EC 2.7.1.1, 2.7.1.2
   dATP-c0 + GLUM-c0 → H+-c0 + D-Glucosamine phosphate-c0 + dADP-c0  (cytosol)
   Genes: NZ_KI912532_1_1518176_1517277

14. ATP:D-hexose 6-phosphotransferase, EC 2.7.1.1, 2.7.1.2
   ATP-c0 + D-Hexose → ADP-c0 + D-Hexose 6-phosphate  (cytosol)
   Genes: NZ_KI912532_1_1518176_1517277

15. ITP:D-hexose 6-phosphotransferase, EC 2.7.1.1, 2.7.1.2
   ITP-c0 + D-Hexose → IDP-c0 + D-Hexose 6-phosphate  (cytosol)
   Genes: NZ_KI912532_1_1518176_1517277

16. dATP:D-hexose 6-phosphotransferase, EC 2.7.1.1, 2.7.1.2
   dATP-c0 + D-Hexose → dADP-c0 + D-Hexose 6-phosphate  (cytosol)
   Genes: NZ_KI912532_1_1518176_1517277

17. ATP:D-hexose 6-phosphotransferase, EC 2.7.1.1, 2.7.1.2
   ATP-c0 + Sorbitol-c0 → H+-c0 + ADP-c0 + Sorbitol 6-phosphate-c0  (cytosol)
   Genes: NZ_KI912532_1_1518176_1517277

18. ITP:D-hexose 6-phosphotransferase, EC 2.7.1.1, 2.7.1.2
   ITP-c0 + Sorbitol-c0 → H+-c0 + IDP-c0 + Sorbitol 6-phosphate-c0  (cytosol)
   Genes: NZ_KI912532_1_1518176_1517277

19. dATP:D-hexose 6-phosphotransferase, EC 2.7.1.1, 2.7.1.2
   dATP-c0 + Sorbitol-c0 → H+-c0 + dADP-c0 + Sorbitol 6-phosphate-c0  (cytosol)
   Genes: NZ_KI912532_1_1518176_1517277

20. ITP:D-glucose 6-phosphotransferase, EC 2.7.1.1, 2.7.1.2
   ITP-c0 + alpha-D-Glucose-c0 → H+-c0 + IDP-c0 + alpha-D-Glucose 6-phosphate-c0  (cytosol)
   Genes: NZ_KI912532_1_1518176_1517277

21. ITP:D-glucose 6-phosphotransferase, EC 2.7.1.1, 2.7.1.2
   ITP-c0 + beta-D-Glucose → H+-c0 + IDP-c0 + beta-D-Glucose 6-phosphate-c0  (cytosol)
   Genes: NZ_KI912532_1_1518176_1517277

22. ATP:D-fructose 6-phosphotransferase, EC 2.7.1.4
   ATP-c0 + D-Fructose-c0 → H+-c0 + ADP-c0 + beta-D-Fructose 6-phosphate-c0  (cytosol)
   Genes: NZ_KI912532_1_1518176_1517277 or NZ_KI912532_1_839601_840488

23. ITP:D-fructose 6-phosphotransferase, EC 2.7.1.1, 2.7.1.2
   ITP-c0 + D-Fructose-c0 → H+-c0 + IDP-c0 + beta-D-Fructose 6-phosphate-c0  (cytosol)
   Genes: NZ_KI912532_1_1518176_1517277

24. dATP:D-glucose 6-phosphotransferase, EC 2.7.1.1, 2.7.1.2
   dATP-c0 + alpha-D-Glucose-c0 → H+-c0 + dADP-c0 + alpha-D-Glucose 6-phosphate-c0  (cytosol)
   Genes: NZ_KI912532_1_1518176_1517277

25. dATP:D-glucose 6-phosphotransferase, EC 2.7.1.1, 2.7.1.2
   dATP-c0 + beta-D-Glucose → H+-c0 + dADP-c0 + beta-D-Glucose 6-phosphate-c0  (cytosol)
   Genes: NZ_KI912532_1_1518176_1517277

26. dATP:D-fructose 6-phosphotransferase, EC 2.7.1.1, 2.7.1.2
   D-Fructose-c0 + dATP-c0 → H+-c0 + dADP-c0 + beta-D-Fructose 6-phosphate-c0  (cytosol)
   Genes: NZ_KI912532_1_1518176_1517277

27. ATP:D-mannose 6-phosphotransferase, EC 2.7.1.1, 2.7.1.2
   ATP-c0 + ALPHA-D-MANNOSE → H+-c0 + ADP-c0 + D-mannose-6-phosphate-c0  (cytosol)
   Genes: NZ_KI912532_1_1518176_1517277

28. ATP:D-mannose 6-phosphotransferase, EC 2.7.1.1, 2.7.1.2
   ATP-c0 + beta-D-Mannose → H+-c0 + ADP-c0 + D-mannose-6-phosphate-c0  (cytosol)
   Genes: NZ_KI912532_1_1518176_1517277

29. ITP:D-mannose 6-phosphotransferase, EC 2.7.1.1, 2.7.1.2
   ITP-c0 + ALPHA-D-MANNOSE → H+-c0 + IDP-c0 + D-mannose-6-phosphate-c0  (cytosol)
   Genes: NZ_KI912532_1_1518176_1517277

30. ITP:D-mannose 6-phosphotransferase, EC 2.7.1.1, 2.7.1.2
   ITP-c0 + beta-D-Mannose → H+-c0 + IDP-c0 + D-mannose-6-phosphate-c0  (cytosol)
   Genes: NZ_KI912532_1_1518176_1517277

31. dATP:D-mannose 6-phosphotransferase, EC 2.7.1.1, 2.7.1.2
   dATP-c0 + ALPHA-D-MANNOSE → H+-c0 + D-mannose-6-phosphate-c0 + dADP-c0  (cytosol)
   Genes: NZ_KI912532_1_1518176_1517277

32. dATP:D-mannose 6-phosphotransferase, EC 2.7.1.1, 2.7.1.2
   dATP-c0 + beta-D-Mannose → H+-c0 + D-mannose-6-phosphate-c0 + dADP-c0  (cytosol)
   Genes: NZ_KI912532_1_1518176_1517277

33. ATP:alpha-D-glucose 6-phosphotransferase, EC 2.7.1.1, 2.7.1.2
   ATP-c0 + alpha-D-Glucose-c0 → H+-c0 + ADP-c0 + alpha-D-Glucose 6-phosphate-c0  (cytosol)
   Genes: NZ_KI912532_1_1518176_1517277

34. ATP:D-glucosamine 6-phosphotransferase, EC 2.7.1.1, 2.7.1.2
   ATP-c0 + beta-D-Glucosamine → H+-c0 + ADP-c0 + D-Glucosamine phosphate-c0  (cytosol)
   Genes: NZ_KI912532_1_1518176_1517277

35. ITP:D-glucosamine 6-phosphotransferase, EC 2.7.1.1, 2.7.1.2
   ITP-c0 + beta-D-Glucosamine → H+-c0 + IDP-c0 + D-Glucosamine phosphate-c0  (cytosol)
   Genes: NZ_KI912532_1_1518176_1517277

36. dATP:D-glucosamine 6-phosphotransferase, EC 2.7.1.1, 2.7.1.2
   dATP-c0 + beta-D-Glucosamine → H+-c0 + D-Glucosamine phosphate-c0 + dADP-c0  (cytosol)
   Genes: NZ_KI912532_1_1518176_1517277

37. ATP:D-fructose 6-phosphotransferase, EC 2.7.1.4
   ATP-c0 + beta-D-Fructose-c0 → H+-c0 + ADP-c0 + beta-D-Fructose 6-phosphate-c0  (cytosol)
   Genes: NZ_KI912532_1_1518176_1517277 or NZ_KI912532_1_839601_840488